KBase model GCF_000012865.1: Glycolysis / Gluconeogenesis
Organism: Carboxydothermus hydrogenoformans Z-2901
12 reactions and 17 genes.
The model file names no subsystems; reactions are grouped by the subsystem or pathway that their identifiers have in BiGG, VMH, KEGG or MetaCyc, so a group may be only a fragment of its pathway.

1. ATP:pyruvate 2-O-phosphotransferase (rxn00148_c0), EC 2.7.1.40
   ATP + Pyruvate <=> ADP + Phosphoenolpyruvate + H+  (cytosol)
   Genes: CHY_RS05315

2. 2-phospho-D-glycerate hydro-lyase (phosphoenolpyruvate-forming) (rxn00459_c0), EC 4.2.1.11
   2-Phospho-D-glycerate <=> H2O + Phosphoenolpyruvate  (cytosol)
   Genes: CHY_RS01275

3. D-Glyceraldehyde-3-phosphate:NAD+ oxidoreductase(phosphorylating) (rxn00781_c0), EC 1.2.1.12, 1.2.1.59
   NAD + Phosphate + Glyceraldehyde3-phosphate <=> NADH + H+ + 1,3-Bisphospho-D-glycerate  (cytosol)
   Genes: CHY_RS01255

4. ATP:3-phospho-D-glycerate 1-phosphotransferase (rxn01100_c0), EC 2.7.2.3
   ATP + 3-Phosphoglycerate <=> ADP + 1,3-Bisphospho-D-glycerate  (cytosol)
   Genes: CHY_RS01260

5. D-glyceraldehyde-3-phosphate aldose-ketose-isomerase (rxn00747_c0), EC 5.3.1.1
   Glyceraldehyde3-phosphate <=> Glycerone-phosphate  (cytosol)
   Genes: CHY_RS01265

6. 2-Phospho-D-glycerate 2,3-phosphomutase (rxn01106_c0), EC 5.4.2.1, 5.4.2.11, 5.4.2.12
   2-Phospho-D-glycerate <=> 3-Phosphoglycerate  (cytosol)
   Genes: CHY_RS01270

7. Ethanol:NAD+ oxidoreductase (rxn00543_c0), EC 1.1.1.1, 1.1.1.71
   NAD + Ethanol <=> NADH + H+ + Acetaldehyde  (cytosol)
   Genes: CHY_RS04235 and CHY_RS07985 and CHY_RS08170

8. pyruvate:thiamin diphosphate acetaldehydetransferase (decarboxylating) (rxn00011_c0), EC 1.2.4.1, 2.2.1.6, 4.1.1.1
   Pyruvate + TPP + H+ => CO2 + 2-Hydroxyethyl-ThPP  (cytosol)
   Genes: CHY_RS02325 and CHY_RS02340 and CHY_RS07445 and CHY_RS02330

9. Acetate:CoA ligase (AMP-forming) (rxn00175_c0), EC 6.2.1.1
   ATP + CoA + Acetate <=> PPi + AMP + Acetyl-CoA + H+  (cytosol)
   Genes: CHY_RS02955 and CHY_RS01110

10. alpha-D-Glucose 1-phosphate 1,6-phosphomutase (rxn00704_c0), EC 5.4.2.2, 5.4.2.5
   Glucose-1-phosphate <=> D-glucose-6-phosphate  (cytosol)
   Genes: CHY_RS11945

11. alpha-D-Glucose 6-phosphate ketol-isomerase (rxn01977_c0), EC 5.1.3.15, 5.3.1.9
   D-glucose-6-phosphate <=> beta-D-Glucose 6-phosphate  (cytosol)
   Genes: CHY_RS01075

12. beta-D-Glucose 6-phosphate ketol-isomerase (rxn02380_c0), EC 5.3.1.9
   beta-D-Glucose 6-phosphate <=> D-fructose-6-phosphate  (cytosol)
   Genes: CHY_RS01075

Genes: CHY_RS05315, CHY_RS01255, CHY_RS01075, CHY_RS01265, CHY_RS01260, CHY_RS01270, CHY_RS04235, CHY_RS07985, CHY_RS08170, CHY_RS02325, CHY_RS02340, CHY_RS07445, CHY_RS02330, CHY_RS01275, CHY_RS02955, CHY_RS01110, CHY_RS11945